Pathway: Two-component system - Klebsiella michiganensis KCTC 1686
KEGG pathway kox02020
Organism: Klebsiella michiganensis KCTC 1686 (Prokaryotes > Bacteria > Enterobacteria > Klebsiella)
Derived from the reference map by orthology, which does not show that the pathway is active here.
Class: Environmental Information Processing > Signal transduction

Two-component signal transduction systems enable bacteria to sense, respond, and adapt to changes in their environment or in their intracellular state. Each two-component system consists of a sensor protein-histidine kinase (HK) and a response regulator (RR). In the prototypical two-component pathway, the sensor HK phosphorylates its own conserved His residue in response to a signal(s) in the environment. Subsequently, the phosphoryl group of HK is transferred onto a specific Asp residue on the RR. The activated RR can then effect changes in cellular physiology, often by regulating gene expression. Two-component pathways thus often enable cells to sense and respond to stimuli by inducing changes in transcription.

## Interactions and regulation (reference wiring, genes placed by orthology)
* Orthophosphate is linked to phoR (relation type not given).
* phoR activates KOX_12455 [phoB] by phosphorylation.
* KOX_12455 [phoB] induces expression of KOX_12385 [ALP].
* Nitrate/Nitrite is linked to KOX_23090 [narX] (relation type not given).
* KOX_23090 [narX] activates KOX_23095 [narL] by phosphorylation.
* KOX_23095 [narL] represses expression of KOX_08775 [frdA], KOX_08770 [frdB], KOX_08765 [frdC] and KOX_08760 [frdD].
* KOX_23095 [narL] induces expression of KOX_23080 [narG]/KOX_19995 [narG], KOX_23075 [narH]/KOX_19990 [narH], KOX_23070 [narJ]/KOX_19985 [narJ], KOX_23065 [narI]/KOX_19980 [narI], KOX_20030 [fdnG]/KOX_20025 [fdnG], KOX_20035 [fdnH] and KOX_20040 [fdnI].
* Magnesium cation is linked to KOX_17515 [phoQ] (relation type not given).
* KOX_17515 [phoQ] activates KOX_17520 [phoP]/KOX_25270 [phoP] by phosphorylation.
* KOX_17520 [phoP]/KOX_25270 [phoP] induces expression of KOX_18070 [phoN].
* Polymyxin B is linked to KOX_17515 [phoQ] (relation type not given).
* Potassium cation is linked to envZ (relation type not given).
* envZ activates ompR by phosphorylation.
* ompR induces expression of KOX_26105 [ompC] and KOX_16100 [ompF]/KOX_24210 [ompF].
* D-Glucose 6-phosphate is linked to KOX_06410 [uhpC]/KOX_14035 [uhpC]/KOX_12270 [uhpC] (relation type not given).
* KOX_06410 [uhpC]/KOX_14035 [uhpC]/KOX_12270 [uhpC] activates KOX_06415 [uhpB].
* KOX_06415 [uhpB] activates KOX_06420 [uhpA] by phosphorylation.
* KOX_06420 [uhpA] induces expression of uhpT.
* L-Fucose is linked to KOX_12275 [fusK] (relation type not given).
* KOX_12275 [fusK] activates KOX_12280 [fusR] by phosphorylation.
* KOX_21880 [rstB] activates KOX_21860 [rstA] by phosphorylation.
* cpxA activates KOX_07245 [cpxR] by phosphorylation.
* KOX_07245 [cpxR] induces expression of KOX_11405 [degP] and KOX_03400 [mzrA].
* KOX_03400 [mzrA] activates envZ.
* KOX_10390 [creC] activates KOX_10385 [creB] by phosphorylation.
* D-Glucose is linked to the complex of KOX_26120 [rcsC] + rcsF (relation type not given).
* The complex of KOX_26120 [rcsC] + rcsF activates KOX_26110 [rcsD] by phosphorylation.
* KOX_26110 [rcsD] activates the complex of rcsA + KOX_26115 [rcsB] by phosphorylation.
* KOX_25320 [sdiA]/KOX_24120 [sdiA] activates KOX_24110 [uvrY].
* KOX_00525 [csrA] induces expression of KOX_01165 [barA].
* KOX_01165 [barA] activates KOX_24110 [uvrY] by phosphorylation.
* Fe3+ is linked to KOX_14950 [basS] (relation type not given).
* KOX_14950 [basS] activates KOX_14955 [basR] by phosphorylation.
* KOX_14955 [basR] induces expression of KOX_05080 [arnB].
* Copper is linked to KOX_02235 [cusS] (relation type not given).
* KOX_02235 [cusS] activates KOX_02230 [cusR] by phosphorylation.
* KOX_02230 [cusR] induces expression of KOX_21200 [cusF], KOX_21190 [cusB] and KOX_21185 [cusA].
* KOX_25380 [baeS] activates KOX_25385 [baeR] by phosphorylation.
* KOX_25385 [baeR] induces expression of KOX_25375 [mdtD] and KOX_27055 [acrD].
* KOX_25385 [baeR] represses expression of KOX_25360 [mdtA], KOX_25365 [mdtB] and KOX_25370 [mdtC].
* L-Noradrenaline/L-Adrenaline activates KOX_02940 [qseC].
* KOX_02940 [qseC] activates KOX_02935 [qseB] by phosphorylation.
* Potassium cation activates KOX_14490 [kdpD].
* KOX_14490 [kdpD] activates KOX_14485 [kdpE] by phosphorylation.
* KOX_14485 [kdpE] induces expression of KOX_14505 [kdpA], KOX_14500 [kdpB] and KOX_14495 [kdpC].
* Ubiquinone/Menaquinone/2-Demethylmenaquinone inhibits KOX_03850 [arcB].
* KOX_03850 [arcB] activates KOX_10400 [arcA] by phosphorylation.
* KOX_26230 [tctE] activates KOX_26235 [tctD] by phosphorylation.
* KOX_26235 [tctD] induces expression of KOX_26250 [tctA], KOX_26245 [tctB] and KOX_26240 [tctC].
* KOX_11430 [glnD] activates KOX_27470 [glnB].
* KOX_27470 [glnB] activates glnL.
* glnL activates glnG by phosphorylation.
* glnG induces expression of glnA.
* Zinc cation/Lead is linked to KOX_08010 [zraS] (relation type not given).
* KOX_08010 [zraS] activates KOX_08015 [zraR] by phosphorylation.
* KOX_08015 [zraR] induces expression of zraP.
* Nitrogen is linked to glnL (relation type not given).
* L-Noradrenaline/L-Adrenaline is linked to KOX_02940 [qseC] (relation type not given).
* KOX_02940 [qseC] indirectly activates KOX_27485 [glrK].
* KOX_27485 [glrK] activates the complex of KOX_27475 [glrR] + KOX_03815 [rpoN] by phosphorylation.
* Citrate is linked to KOX_10600 [dpiB]/KOX_10725 [dpiB] (relation type not given).
* KOX_10600 [dpiB]/KOX_10725 [dpiB] activates KOX_10595 [dpiA]/KOX_10720 [dpiA] by phosphorylation.
* KOX_10595 [dpiA]/KOX_10720 [dpiA] induces expression of KOX_16570 [citC]/KOX_10625 [citC], KOX_16575 [citD]/KOX_10630 [citD], KOX_16580 [citE]/KOX_10635 [citE], KOX_16585 [citF]/KOX_10640 [citF], KOX_16590 [citX]/KOX_10735 [citX] and KOX_16595 [citG]/KOX_10645 [citG].
* Fumarate is linked to KOX_21705 [dcuS] (relation type not given).
* KOX_21705 [dcuS] activates KOX_23890 [dcuR]/KOX_21710 [dcuR] by phosphorylation.
* KOX_23890 [dcuR]/KOX_21710 [dcuR] induces expression of KOX_07920 [dcuB].
* Tetrathionate is linked to KOX_20765 [ttrS] (relation type not given).
* KOX_20765 [ttrS] activates KOX_20760 [ttrR] by phosphorylation.
* KOX_20760 [ttrR] induces expression of KOX_20780 [ttrA], KOX_20770 [ttrB] and KOX_20775 [ttrC].

## Genes
* phoR (KOX_12460): phosphate regulon sensor protein [K07636; EC 2.7.13.3]
* KOX_12455: transcriptional regulator PhoB [K07657]
* KOX_12385: alkaline phosphatase [K01077; EC 3.1.3.1]
* KOX_06675: phosphate ABC transporter periplasmic substrate-binding protein PstS [K02040]
* KOX_17515: sensor protein PhoQ [K07637; EC 2.7.13.3]
* KOX_17520: DNA-binding transcriptional regulator PhoP [K07660]
* KOX_25270: putative response regulator receiver [K07660]
* KOX_18070: acid phosphatase [K09474; EC 3.1.3.2]
* envZ (KOX_05280): osmolarity sensor protein [K07638; EC 2.7.13.3]
* ompR (KOX_05275): osmolarity response regulator [K07659]
* KOX_26105: outer membrane porin protein C [K09475]
* KOX_16100: outer membrane protein 1A/OmpK35 porin [K09476]
* KOX_24210: porin [K09476]
* cpxA (KOX_07240): two-component sensor protein [K07640; EC 2.7.13.3]
* KOX_07245: DNA-binding transcriptional regulator CpxR [K07662]
* KOX_03400: EnvZ/OmpR regulon moderator [K25864]
* KOX_21880: sensor protein RstB [K07639; EC 2.7.13.3]
* KOX_21860: DNA-binding transcriptional regulator RstA [K07661]
* KOX_11405: serine endoprotease [K04771; EC 3.4.21.107]
* KOX_10390: sensory histidine kinase CreC [K07641; EC 2.7.13.3]
* KOX_10385: DNA-binding response regulator CreB [K07663]
* KOX_25380: signal transduction histidine-protein kinase BaeS [K07642; EC 2.7.13.3]
* KOX_25385: DNA-binding transcriptional regulator BaeR [K07664]
* KOX_25360: multidrug efflux system subunit MdtA [K07799]
* KOX_25365: multidrug efflux system subunit MdtB [K07788]
* KOX_25370: multidrug efflux system subunit MdtC [K07789]
* KOX_25375: putative transporter [K18326]
* KOX_27055: aminoglycoside/multidrug efflux system [K18324]
* KOX_14950: sensor protein BasS/PmrB [K07643; EC 2.7.13.3]
* KOX_14955: DNA-binding transcriptional regulator BasR [K07771]
* KOX_05080: UDP-4-amino-4-deoxy-L-arabinose--oxoglutarate aminotransferase [K07806; EC 2.6.1.87]
* KOX_02235: putative hisitidine protein kinase sensor (Putative two-component system sensor protein) [K07644; EC 2.7.13.3]
* KOX_02230: two component heavy metal response transcriptional regulator [K07665]
* KOX_21200: hypothetical protein [K07810]
* KOX_21190: putative efflux system protein [K07798]
* KOX_21185: putative cation efflux system protein [K07787]
* KOX_02940: sensor protein QseC [K07645; EC 2.7.13.3]
* KOX_02935: DNA-binding transcriptional regulator QseB [K07666]
* KOX_14490: sensor protein KdpD [K07646; EC 2.7.13.3]
* KOX_14485: two component transcriptional regulator, winged helix family protein [K07667]
* KOX_14505: potassium-transporting ATPase subunit A [K01546]
* KOX_14500: potassium-transporting ATPase subunit B [K01547; EC 7.2.2.6]
* KOX_14495: potassium-transporting ATPase subunit C [K01548]
* KOX_03850: aerobic respiration control sensor protein ArcB [K07648; EC 2.7.13.3]
* KOX_10400: two-component response regulator [K07773]
* KOX_26230: hypothetical protein [K07649; EC 2.7.13.3]
* KOX_26235: transcriptional regulatory protein TctD [K07774]
* KOX_26250: hypothetical protein [K07793]
* KOX_26245: putative tricarboxylic transport membrane protein [K07794]
* KOX_26240: hypothetical protein [K07795]
* dnaA (KOX_06575): chromosomal replication initiation protein [K02313]
* KOX_18265: outer membrane receptor FepA [K19611]
* KOX_13890: outer membrane receptor FepA [K19611]
* KOX_08355: outer membrane receptor FepA [K19611]
* KOX_10600: signal transduction histidine kinase regulating citrate/malate metabolism [K07700; EC 2.7.13.3]
* KOX_10725: two-component sensor kinase [K07700; EC 2.7.13.3]
* KOX_10595: response regulator receiver and unknown domain protein [K07702]
* KOX_10720: two-component response regulator for citrate [K07702]
* KOX_16570: citrate lyase ligase [K01910; EC 6.2.1.22]
* KOX_10625: putative citrate lyase synthetase (citrate (pro-3S)-lyase ligase) [K01910; EC 6.2.1.22]
* KOX_16575: citrate lyase subunit gamma [K01646]
* KOX_10630: citrate lyase subunit gamma [K01646]
* KOX_16580: citrate lyase, beta subunit [K01644; EC 4.1.3.34]
* KOX_10635: citrate lyase, beta subunit [K01644; EC 4.1.3.34]
* KOX_16585: citrate lyase subunit alpha [K01643; EC 2.8.3.10]
* KOX_10640: citrate lyase, alpha subunit [K01643; EC 2.8.3.10]
* KOX_16590: hypothetical protein [K05964; EC 2.7.7.61]
* KOX_10735: phosphoribosyl-dephospho-CoA transferase [K05964; EC 2.7.7.61]
* KOX_16595: triphosphoribosyl-dephospho-CoA synthase CitG [K05966; EC 2.4.2.52]
* KOX_10645: putative modifier of citrate lyase protein [K05966; EC 2.4.2.52]
* KOX_21705: sensory histidine kinase DcuS [K07701; EC 2.7.13.3]
* KOX_23890: response regulator receiver and unknown domain protein [K07703]
* KOX_21710: DNA-binding transcriptional activator DcuR [K07703]
* KOX_07920: anaerobic C4-dicarboxylate transporter [K07792]
* KOX_20115: malate dehydrogenase [K00027; EC 1.1.1.38]
* KOX_23885: malate dehydrogenase [K00027; EC 1.1.1.38]
* KOX_23875: sodium:citrate symporter family protein [K11616]
* KOX_23090: nitrate/nitrite sensor protein NarX [K07673; EC 2.7.13.3]
* KOX_23095: transcriptional regulator NarL [K07684]
* KOX_23080: nitrate reductase, alpha subunit [K00370; EC 1.7.5.1, 1.7.99.-]
* KOX_19995: cryptic nitrate reductase 2 alpha subunit [K00370; EC 1.7.5.1, 1.7.99.-]
* KOX_23075: nitrate reductase subunit beta [K00371; EC 1.7.5.1, 1.7.99.-]
* KOX_19990: respiratory nitrate reductase 2 beta chain [K00371; EC 1.7.5.1, 1.7.99.-]
* KOX_23065: respiratory nitrate reductase, subunit gamma [K00374; EC 1.7.5.1, 1.7.99.-]
* KOX_19980: nitrate reductase 2, gamma subunit [K00374; EC 1.7.5.1, 1.7.99.-]
* KOX_23070: nitrate reductase 1 delta subunit [K00373]
* KOX_19985: nitrate reductase 2 subunit delta [K00373]
* KOX_20030: formate dehydrogenase-N alpha subunit [K08348; EC 1.17.5.3]
* KOX_20025: molybdopterin oxidoreductase Fe4S4 region [K08348; EC 1.17.5.3]
* KOX_20035: formate dehydrogenase, nitrate-inducible, iron-sulfur subunit [K08349]
* KOX_20040: formate dehydrogenase-N subunit gamma [K08350]
* KOX_08775: fumarate reductase flavoprotein subunit [K00244; EC 1.3.5.1]
* KOX_08770: fumarate reductase iron-sulfur subunit [K00245; EC 1.3.5.1]
* KOX_08765: fumarate reductase subunit C [K00246]
* KOX_08760: fumarate reductase subunit D [K00247]
* KOX_06410: regulatory protein UhpC [K07783]
* KOX_14035: major facilitator superfamily MFS_1 [K07783]
* KOX_12270: hypothetical protein [K07783]
* KOX_06415: sensory histidine kinase UhpB [K07675; EC 2.7.13.3]
* KOX_06420: DNA-binding transcriptional activator UhpA [K07686]
* uhpT (KOX_06405): sugar phosphate antiporter [K07784]
* KOX_12275: hypothetical protein [K20263; EC 2.7.13.3]
* KOX_12280: hypothetical protein [K20264]
* rcsF (KOX_11590): outer membrane lipoprotein [K06080]
* KOX_26120: hybrid sensory kinase in two-component regulatory system with RcsB and YojN [K07677; EC 2.7.13.3]
* KOX_26110: phosphotransfer intermediate protein in two-component regulatory system with RcsBC [K07676; EC 2.7.13.3]
* rcsA (KOX_24155): colanic acid capsular biosynthesis activation protein A [K07781]
* KOX_26115: transcriptional regulator RcsB [K07687]
* KOX_01165: hybrid sensory histidine kinase BarA [K07678; EC 2.7.13.3]
* KOX_24110: response regulator [K07689]
* KOX_25320: LuxR family transcriptional regulator [K07782]
* KOX_24120: DNA-binding transcriptional activator SdiA [K07782]
* KOX_00525: carbon storage regulator [K03563]
* KOX_23780: spore coat U domain-containing protein [K27078]
* KOX_23800: spore coat U domain-containing protein [K27078]
* KOX_23785: spore coat U domain-containing protein [K27078]
* KOX_07080: F9 fimbriae chaperone [K07346]
* KOX_23790: fimbrial chaperone [K07346]
* KOX_24745: chaperone FimC, periplasmic [K07346]
* KOX_26320: hypothetical protein [K07346]
* KOX_08430: fimbrial assembly chaperone SthB [K07346]
* KOX_08715: gram-negative pili assembly chaperone protein [K07346]
* KOX_22315: Fimbrial biogenesis outer membrane usher protein [K07347]
* KOX_11190: putative fimbrial outer membrane usher protein [K07347]
* KOX_26315: outer membrane usher protein SfmD [K07347]
* KOX_01855: hypothetical protein [K07347]
* KOX_00355: fimbrial biogenesis outer membrane usher protein [K07347]
* KOX_08435: fimbrial usher family protein [K07347]
* KOX_08710: fimbrial biogenesis outer membrane usher protein [K07347]
* KOX_24750: hypothetical protein [K07347]
* KOX_07085: fimbrial biogenesis outer membrane usher protein [K07347]
* KOX_22805: outer membrane usher protein LpfC [K07347]
* KOX_23795: fimbrial biogenesis outer membrane usher protein [K07347]
* KOX_11430: PII uridylyl-transferase [K00990; EC 2.7.7.59]
* KOX_27470: nitrogen regulatory protein P-II 1 [K04751]
* glnL (KOX_06890): nitrogen regulation protein NR(II) [K07708; EC 2.7.13.3]
* glnG (KOX_06885): nitrogen regulation protein NR(I) [K07712]
* glnA (KOX_06895): glutamine synthetase [K01915; EC 6.3.1.2]
* KOX_25000: transcriptional regulator, NifA, Fis Family [K02584]
* KOX_08010: sensor protein ZraS [K07709; EC 2.7.13.3]
* KOX_08015: transcriptional regulatory protein ZraR [K07713]
* zraP (KOX_08005): zinc resistance protein [K07803]
* KOX_01800: putative acyltransferase [K00626; EC 2.3.1.9]
* KOX_02110: Acetyl-CoA acetyltransferase [K00626; EC 2.3.1.9]
* KOX_02020: acetyl-CoA acetyltransferase [K00626; EC 2.3.1.9]
* KOX_05370: C4-dicarboxylate transporter DctA [K11103]
* KOX_03815: RNA polymerase factor sigma-54 [K03092]
* KOX_27485: putative 2-component sensor protein [K07711; EC 2.7.13.3]
* KOX_27475: response regulator GlrR [K07715]
* KOX_20765: hypothetical protein [K13040; EC 2.7.13.3]
* KOX_20760: response regulator [K13041]
* KOX_20780: tetrathionate reductase subunit A [K08357]
* KOX_20770: tetrathionate reductase subunit B [K08358]
* KOX_20775: tetrathionate reductase subunit C [K08359]
* KOX_14285: glutamate/aspartate transport ATP-binding protein [K10004; EC 7.4.2.1]
* KOX_14290: glutamate/aspartate transport system permease GltK [K10002]
* KOX_14295: polar amino acid ABC transporter inner membrane subunit [K10003]
* KOX_14300: glutamate and aspartate transporter subunit [K10001]
* KOX_04515: DNA-binding transcriptional dual regulator Crp [K10914]
* KOX_07490: cyclic nucleotide-binding domain-containing protein [K10914]
* KOX_14645: glutaminase [K01425; EC 3.5.1.2]
* KOX_21250: glutaminase [K01425; EC 3.5.1.2]
* KOX_19715: cytochrome bd ubiquinol oxidase subunit I [K00425; EC 7.1.1.7]
* KOX_22185: cytochrome bd ubiquinol oxidase subunit I [K00425; EC 7.1.1.7]
* KOX_14685: cytochrome d terminal oxidase subunit 1 [K00425; EC 7.1.1.7]
* KOX_19710: cytochrome d ubiquinol oxidase subunit II [K00426; EC 7.1.1.7]
* KOX_22190: cytochrome d ubiquinol oxidase, subunit II [K00426; EC 7.1.1.7]
* KOX_14690: cytochrome d ubiquinol oxidase subunit 2 [K00426; EC 7.1.1.7]
* KOX_14695: cyd operon protein YbgT [K00424; EC 7.1.1.7]
* tolC (KOX_02980): outer membrane channel protein [K12340]
* KOX_25205: polysaccharide export protein Wza [K01991]
* KOX_25200: protein tyrosine phosphatase [K25307; EC 3.1.3.48]
* KOX_25195: tyrosine autokinase [K16692; EC 2.7.10.3]
* KOX_07565: UDP-N-acetylglucosamine 2-epimerase [K01791; EC 5.1.3.14]
* wecC (KOX_07570): UDP-N-acetyl-D-mannosamine dehydrogenase [K02472; EC 1.1.1.336]
* KOX_14875: acyl-CoA thioesterase [K01051; EC 3.1.1.11]
* KOX_19780: acyl-CoA thioesterase [K01051; EC 3.1.1.11]
* KOX_17870: RNA polymerase sigma factor FecI [K23514]
* KOX_17865: fec operon regulator FecR [K07165]
